blankName (saracardoso/Metabolic_Models): Glucocorticoid biosynthesis
Organism: Homo sapiens
11 reactions and 8 genes.

1. MAR01979, EC 1.1.1.145
   NAD+ + pregnenolone -> H+ + NADH + pregn-5-ene-3,20-dione  (cytosol)
   Genes: HSD3B1 or HSD3B2
   Evidence: PMID 2243100, 2770297, 1944309, 12832414 Closed in the default model.

2. MAR01980, EC 5.3.3.1
   pregn-5-ene-3,20-dione -> progesterone  (cytosol)
   Genes: HSD3B1 or HSD3B2
   Evidence: PMID 2243100, 2770297, 1944309, 12832414 Closed in the default model.

3. MAR01981, EC 1.14.99.9
   H+ + NADPH + O2 + progesterone -> 17alpha-hydroxyprogesterone + H2O + NADP+  (cytosol)
   Genes: CYP17A1
   Evidence: PMID 10406467

4. MAR01985, EC 1.14.99.-
   17alpha-hydroxyprogesterone + NADPH + O2 -> 4-androstene-3,17-dione + acetate + H2O + NADP+  (cytosol)
   Genes: CYP17A1 or BCO2
   Evidence: PMID 7578007, 10049998, 10049998, 7578007

5. MAR01988, EC 1.14.99.10
   17alpha-hydroxyprogesterone + H+ + NADPH + O2 -> 11-deoxycortisol + H2O + NADP+  (cytosol)
   Genes: CYP21A2
   Evidence: PMID 3487786, 3038528

6. MAR01987, EC 1.14.99.-
   17alpha-hydroxyprogesterone + NADPH + O2 <-> 4-androstene-3,17-dione + acetate + H2O + NADP+  (endoplasmic reticulum)
   Genes: CYP17A1 or BCO2
   Evidence: PMID 7578007, 10049998, 10049998, 7578007

7. MAR01995, EC 1.14.15.4
   11-deoxycortisol + H+ + NADPH + O2 -> cortisol + H2O + NADP+  (mitochondria)
   Genes: CYP11B1 or CYP11B2
   Evidence: PMID 2592361, 1741400, 9536209 Closed in the default model.

8. MAR02000, EC 1.14.15.4, 1.14.99.-
   cortisol + H+ + 2 NADPH + O2 -> 11beta-hydroxyandrost-4-ene-3,17-dione + acetate + 2 H2O + 2 NADP+  (mitochondria)
   Genes: CYP17A1 or CYP11B1 or CYP11B2 or BCO2
   Evidence: PMID 10049998

9. MAR01996, EC 1.1.1.146
   cortisol + NADP+ -> cortisone + H+ + NADPH  (cytosol)
   Genes: HSD11B1
   Evidence: PMID 1885595

10. MAR01999, EC 1.14.15.4, 1.14.99.9
   cortisol + H+ + 2 NADPH + O2 -> 11beta-hydroxyandrost-4-ene-3,17-dione + acetate + 2 H2O + 2 NADP+  (cytosol)
   Genes: CYP17A1 or CYP11B1 or CYP11B2 or BCO2
   Evidence: PMID 10049998

11. MAR02001, EC 1.14.15.4, 1.14.99.-
   cortisol + H+ + 2 NADPH + O2 -> 11beta-hydroxyandrost-4-ene-3,17-dione + acetate + 2 H2O + 2 NADP+  (endoplasmic reticulum)
   Genes: CYP17A1 or CYP11B1 or CYP11B2 or BCO2
   Evidence: PMID 10049998 Closed in the default model.